One subsystem of AGORA 1.03 Roseburia intestinalis L1-82, a genome-scale metabolic model of Roseburia intestinalis L1-82: 11 reactions and 11 genes.

1. ATP phosphoribosyltransferase, EC 2.4.2.17
   ATP + 5-Phospho-alpha-D-ribose 1-diphosphate -> Diphosphate + 1-(5-Phosphoribosyl)-ATP  (cytosol)
   Genes: 536231.5.peg.840 and 536231.5.peg.841

2. phosphoribosyl-ATP pyrophosphatase, EC 3.6.1.31
   Water + 1-(5-Phosphoribosyl)-ATP -> proton + Diphosphate + 1-(5-Phosphoribosyl)-AMP  (cytosol)
   Genes: 536231.5.peg.844

3. phosphoribosyl-AMP cyclohydrolase, EC 3.5.4.19
   Water + 1-(5-Phosphoribosyl)-AMP -> 1-(5-Phosphoribosyl)-5-[(5-phosphoribosylamino)methylideneamino]imidazole-4-carboxamide  (cytosol)
   Genes: 536231.5.peg.844

4. 1-(5-phosphoribosyl)-5-[(5-phosphoribosylamino)methylideneamino)imidazole-4-carboxamide isomerase, EC 5.3.1.16
   1-(5-Phosphoribosyl)-5-[(5-phosphoribosylamino)methylideneamino]imidazole-4-carboxamide <-> 5-[(5-phospho-1-deoxyribulos-1-ylamino)methylideneamino]-1-(5-phosphoribosyl)imidazole-4-carboxamide  (cytosol)
   Genes: 536231.5.peg.1650

5. Imidazole-glycerol-3-phosphate synthase, EC 2.4.2.-, 4.1.3.-, 4.3.2.
   L-glutamine + 5-[(5-phospho-1-deoxyribulos-1-ylamino)methylideneamino]-1-(5-phosphoribosyl)imidazole-4-carboxamide -> 5-Amino-1-(5-Phospho-D-ribosyl)imidazole-4-carboxamide + D-erythro-1-(Imidazol-4-yl)glycerol 3-phosphate + L-glutamate(1-) + proton  (cytosol)
   Genes: 536231.5.peg.1993 or 536231.5.peg.630

6. imidazoleglycerol-phosphate dehydratase, EC 4.2.1.19
   D-erythro-1-(Imidazol-4-yl)glycerol 3-phosphate -> Water + 3-(Imidazol-4-yl)-2-oxopropyl phosphate  (cytosol)
   Genes: 536231.5.peg.843

7. Histidinol-phosphate aminotransferase (EC 2.6.1.9)
   2-Oxoglutarate + L-Histidinol phosphate <-> L-glutamate(1-) + 3-(Imidazol-4-yl)-2-oxopropyl phosphate  (cytosol)
   Genes: 536231.5.peg.108 or 536231.5.peg.2803

8. histidinol-phosphatase, EC 3.1.3.15
   Water + L-Histidinol phosphate -> L-Histidinol + hydrogenphosphate  (cytosol)
   Genes: 536231.5.peg.2674

9. histidinol dehydrogenase, EC 1.1.1.23
   Water + L-Histidinol + 2 Nicotinamide adenine dinucleotide -> 3 proton + L-histidine + 2 Nicotinamide adenine dinucleotide - reduced  (cytosol)
   Genes: 536231.5.peg.842

10. L-histidinol:NAD+ oxidoreductase
   L-Histidinol + Nicotinamide adenine dinucleotide <-> proton + L-Histidinal + Nicotinamide adenine dinucleotide - reduced  (cytosol)
   Genes: 536231.5.peg.842

11. L-histidinal:NAD+ oxidoreductase
   Water + L-Histidinal + Nicotinamide adenine dinucleotide -> 2 proton + L-histidine + Nicotinamide adenine dinucleotide - reduced  (cytosol)
   Genes: 536231.5.peg.842

Genes: 536231.5.peg.840, 536231.5.peg.841, 536231.5.peg.842, 536231.5.peg.2674, 536231.5.peg.108, 536231.5.peg.2803, 536231.5.peg.1993, 536231.5.peg.630, 536231.5.peg.843, 536231.5.peg.844, 536231.5.peg.1650

Subsystem: Histidine metabolism